A KEGG organism pathway
Organism: Streptomyces sp. HP-A2021 (Prokaryotes > Bacteria > Actinomycetota > Streptomyces)
Genes are placed on KEGG's reference pathway by orthology. The organism may not use every step.
Only part of this genome's gene assignments is listed here.

Reaction sequence 1
1) Pyruvate + Thiamin diphosphate => 2-(alpha-Hydroxyethyl)thiamine diphosphate. Pyruvate + Thiamin diphosphate <=> 2-(alpha-Hydroxyethyl)thiamine diphosphate + CO2 (R00014, EC 1.2.4.1). Catalysed by pyruvate dehydrogenase E1 component: aceE (MQE23_30960), aceE (MQE23_32105).
2) 2-(alpha-Hydroxyethyl)thiamine diphosphate + Enzyme N6-(lipoyl)lysine <=> [Dihydrolipoyllysine-residue acetyltransferase] S-acetyldihydrolipoyllysine + Thiamin diphosphate (R03270, EC 1.2.4.1). Catalysed by pyruvate dehydrogenase E1 component: aceE.
3) [Dihydrolipoyllysine-residue acetyltransferase] S-acetyldihydrolipoyllysine <=> Acetyl-CoA + Enzyme N6-(dihydrolipoyl)lysine. Acetyl-CoA + Enzyme N6-(dihydrolipoyl)lysine <=> CoA + [Dihydrolipoyllysine-residue acetyltransferase] S-acetyldihydrolipoyllysine (R02569, EC 2.3.1.12). Catalysed by pyruvate dehydrogenase E2 component (dihydrolipoyllysine-residue acetyltransferase): sucB (MQE23_32115).
  Alternative to steps 1-3: Pyruvate => Acetyl-CoA. Pyruvate + CoA + NAD+ <=> Acetyl-CoA + CO2 + NADH + H+ (R00209, EC 1.2.1.104). Catalysed by pyruvate dehydrogenase E1 component: aceE; dihydrolipoyl dehydrogenase: lpdA (MQE23_02580), lpdA (MQE23_10730), lpdA (MQE23_32120); pyruvate dehydrogenase E2 component (dihydrolipoyllysine-residue acetyltransferase): sucB.
4) Enzyme N6-(dihydrolipoyl)lysine <=> Enzyme N6-(lipoyl)lysine. Enzyme N6-(dihydrolipoyl)lysine + NAD+ <=> Enzyme N6-(lipoyl)lysine + NADH + H+ (R07618, EC 1.8.1.4). Catalysed by dihydrolipoyl dehydrogenase: lpdA.

Reaction sequence 2 (genes listed for only part of it)
1) Oxaloacetate + Acetyl-CoA <=> Citrate. Citrate + CoA <=> Acetyl-CoA + H2O + Oxaloacetate (R00351, EC 2.3.3.1). Catalysed by citrate synthase: MQE23_25080.
2) Citrate <=> Isocitrate. Reaction R01325 then R01900 or R01324.
3) Isocitrate => 2-Oxoglutarate. Isocitrate + NADP+ <=> Oxalosuccinate + NADPH + H+ (R01899, EC 1.1.1.42). Catalysed by isocitrate dehydrogenase: MQE23_06660. Then: Oxalosuccinate <=> 2-Oxoglutarate + CO2 (R00268, EC 1.1.1.42). Catalysed by isocitrate dehydrogenase: MQE23_06660. Alternatively: Isocitrate + NADP+ <=> 2-Oxoglutarate + CO2 + NADPH + H+ (R00267, EC 1.1.1.42). Catalysed by isocitrate dehydrogenase: MQE23_06660.

Further reactions
  Succinyl-CoA <=> Succinate. ATP + Succinate + CoA <=> ADP + Orthophosphate + Succinyl-CoA (R00405, EC 6.2.1.5). Catalysed by succinyl-CoA synthetase alpha subunit: sucD (MQE23_08065), sucD (MQE23_17345); succinyl-CoA synthetase beta subunit: sucC (MQE23_08070), sucC (MQE23_17350).

Name of this pathway: Citrate cycle (TCA cycle) - Streptomyces sp. HP-A2021
KEGG pathway sthp00020
Class: Metabolism > Carbohydrate metabolism

Modules complete in this genome
  Citrate cycle, first carbon oxidation, oxaloacetate => 2-oxoglutarate (M00010)
  Citrate cycle, second carbon oxidation, 2-oxoglutarate => oxaloacetate (M00011)
  Gluconeogenesis, oxaloacetate => fructose-6P (M00003)
  Pyruvate oxidation, pyruvate => acetyl-CoA (M00307)
